De Novo Triacylglycerol Biosynthesis TG(18:0/22:4(7Z,10Z,13Z,16Z)/22:1(13Z)) (SMP0168729)

Organism: Rattus norvegicus
Category: Metabolite Pathway / Metabolic
Propagated by homology from SMP0018681

Description
A triglyceride (TG, triacylglycerol, TAG, or triacylglyceride) is an ester derived from glycerol and three fatty acids. Triglycerides are the main constituents of body fat in humans and other animals, as well as vegetable fat. They are also present in the blood to enable the bidirectional transference of adipose fat and blood glucose from the liver, and are a major component of human skin oils. (Wikipedia) De novo biosynthesis of triglycerides is also known as the phosphatidic acid pathway, and it is mainly associated with the liver and adipose tissue. All membrane-localized enzymes are coloured dark green in the image. First, dihydroxyacetone phosphate (or glycerone phosphate) from glycolysis is used by the cytosolic enzyme glycerol-3-phosphate dehydrogenase [NAD(+)] to synthesize sn-glycerol 3-phosphate. Second, the mitochondrial outer membrane enzyme glycerol-3-phosphate acyltransferase esterifies an acyl-group to the sn-1 position of sn-glycerol 3-phosphate to form 1-acyl-sn-glycerol 3-phosphate (lysophosphatidic acid or LPA). The next three steps are localized to the endoplasmic reticulum membrane. The enzyme 1-acyl-sn-glycerol-3-phosphate acyltransferase converts LPA into phosphatidic acid (1,2-diacyl-sn-glycerol 3-phosphate) by esterifying an acyl-group to the sn-2 position of the glycerol backbone. Next, magnesium-dependent phosphatidate phosphatase catalyzes the conversion of phosphatidic acid into diacylglycerol. Last, the enzyme diacylglycerol O-acyltransferase synthesizes triacylglycerol from diacylglycerol and a fatty acyl-CoA.

Proteins
Glycerol-3-phosphate dehydrogenase [NAD(+)], cytoplasmic (Gpd1, Q5I0F4)

Metabolites
Adrenoyl-CoA; Coenzyme A; DG(18:0/22:4(7Z,10Z,13Z,16Z)/0:0); Dihydroxyacetone phosphate; Erucoyl-CoA; Glycerol 3-phosphate; Hydrogen Ion; LysoPA(18:0/0:0); NAD; NADH; PA(18:0/22:4(7Z,10Z,13Z,16Z)); Phosphate; Stearoyl-CoA; TG(18:0/22:4(7Z,10Z,13Z,16Z)/22:1(13Z)); Water

Reactions among these elements
1. Dihydroxyacetone phosphate + NADH => Glycerol 3-phosphate + NAD; catalysed by Glycerol-3-phosphate dehydrogenase [NAD(+)], cytoplasmic
2. Stearoyl-CoA + Glycerol 3-phosphate => Coenzyme A + LysoPA(18:0/0:0); catalysed by Glycerol-3-phosphate acyltransferase (Gpat2), glycerol-3-phosphate acyltransferase
3. LysoPA(18:0/0:0) + Adrenoyl-CoA => Coenzyme A + PA(18:0/22:4(7Z,10Z,13Z,16Z)); catalysed by 1-Acyl-sn-glycerol-3-phosphate acyltransferase
4. PA(18:0/22:4(7Z,10Z,13Z,16Z)) + Water => DG(18:0/22:4(7Z,10Z,13Z,16Z)/0:0) + Phosphate; catalysed by Phosphatidate phosphatase
5. DG(18:0/22:4(7Z,10Z,13Z,16Z)/0:0) + Erucoyl-CoA => TG(18:0/22:4(7Z,10Z,13Z,16Z)/22:1(13Z)) + Coenzyme A; catalysed by Diacylglycerol O-acyltransferase

References
PMID 15057822, PMID 22673903